One subsystem of GCF_964239495.1 (pascalaldo/bigg_models_data), a genome-scale metabolic model of an organism or community that the file does not name: 18 reactions and 11 genes.
The model file names no subsystems; reactions are grouped by the subsystem or pathway that their identifiers have in BiGG, VMH, KEGG or MetaCyc, so a group may be only a fragment of its pathway.

1. N-acetylglucosamine kinase, EC 2.7.1.59
   N-Acetyl-D-glucosamine + ATP => N-Acetyl-D-glucosamine 6-phosphate + ADP + H+  (cytosol)
   Genes: CLOINNGCF_964239495_08085
   Rhea 17417, 17418; KEGG R01201; MetaNetX MNXR95249

2. D-alanine-D-alanine dipeptidase, EC 3.4.13.22
   D-Alanyl-D-alanine + H2O => 2 D-Alanine  (cytosol)
   Genes: CLOINNGCF_964239495_14925
   Rhea 20661, 20662; KEGG R07651; MetaNetX MNXR95675

3. L-alanyl-gamma-L-glutamate peptidase, EC 3.4.13.18
   L-alanine-L-glutamate + H2O => L-Alanine + L-Glutamate  (cytosol)
   Genes: CLOINNGCF_964239495_14940
   Rhea 29335, 29336; MetaNetX MNXR101011

4. Murein D,D-endopeptidase (murein5px4p) (periplasm)
   H2O + Two disacharide linked murein units, pentapeptide crosslinked tetrapeptide (A2pm->D-ala) (middle of chain) => Two linked disacharide pentapeptide and tetrapeptide murein units (uncrosslinked, middle of chain)  (periplasm)
   Genes: CLOINNGCF_964239495_16710 or CLOINNGCF_964239495_18070
   MetaNetX MNXR101436

5. Murein D,D-endopeptidase (murein4px4px4p) (periplasm)
   H2O + Three disacharide linked murein units (tetrapeptide crosslinked tetrapeptide (A2pm->D-ala) & tetrapeptide corsslinked tetrapeptide (A2pm->D-ala)) (middle of chain) => Three disacharide linked murein units (tetrapeptide crosslinked tetrapeptide (A2pm->D-ala), one uncrosslinked tetrapaptide) (middle of chain)  (periplasm)
   Genes: CLOINNGCF_964239495_16710 or CLOINNGCF_964239495_18070
   MetaNetX MNXR143211

6. Murein lytic transglycosylase (murein4px4p4p) (periplasm)
   Three disacharide linked murein units (tetrapeptide crosslinked tetrapeptide (A2pm->D-ala), one uncrosslinked tetrapaptide) (middle of chain) => N-Acetyl-D-glucosamine(anhydrous)N-Acetylmuramyl-tetrapeptide + Two disacharide linked murein units, tetrapeptide corsslinked tetrapeptide (A2pm->D-ala) (middle of chain)  (periplasm)
   MetaNetX MNXR143248

7. N-Acetyl-D-glucosamine(anhydrous)N-Acetylmuramyl-tetrapeptide amidase (periplasm)
   N-Acetyl-D-glucosamine(anhydrous)N-Acetylmuramyl-tetrapeptide + H2O => L-alanine-D-glutamate-meso-2,6-diaminoheptanedioate-D-alanine + N-Acetyl-D-glucosamine(anhydrous)N-Acetylmuramic acid  (periplasm)
   Genes: CLOINNGCF_964239495_13465
   MetaNetX MNXR95546

8. Tetrapeptide L,D-carboxypeptidase (periplasm)
   L-alanine-D-glutamate-meso-2,6-diaminoheptanedioate-D-alanine + H2O => L-alanine-D-glutamate-meso-2,6-diaminoheptanedioate + D-Alanine  (periplasm)
   Genes: CLOINNGCF_964239495_18070
   MetaNetX MNXR95049

9. Tripeptide (LalaDgluMdap) transport via ABC system (periplasm)
   L-alanine-D-glutamate-meso-2,6-diaminoheptanedioate [periplasm] + ATP [cytosol] + H2O [cytosol] => L-alanine-D-glutamate-meso-2,6-diaminoheptanedioate [cytosol] + ADP [cytosol] + H+ [cytosol] + Phosphate [cytosol]
   Genes: CLOINNGCF_964239495_07910 or (CLOINNGCF_964239495_14475 and CLOINNGCF_964239495_14480 and CLOINNGCF_964239495_14490) or (CLOINNGCF_964239495_14475 and CLOINNGCF_964239495_14480 and CLOINNGCF_964239495_14490 and CLOINNGCF_964239495_15595)
   MetaNetX MNXR94970

10. UDP-N-acetylmuramate:L-alanyl-gamma-D-glutamyl-meso-diaminopimelate ligase
   L-alanine-D-glutamate-meso-2,6-diaminoheptanedioate + ATP + UDP-N-acetylmuramate => ADP + H+ + Phosphate + UDP-N-acetylmuramoyl-L-alanyl-D-gamma-glutamyl-meso-2,6-diaminopimelate  (cytosol)
   MetaNetX MNXR143440

11. Tetrapeptide (LalaDgluMdapDala) transport via ABC system (periplasm)
   L-alanine-D-glutamate-meso-2,6-diaminoheptanedioate-D-alanine [periplasm] + ATP [cytosol] + H2O [cytosol] => L-alanine-D-glutamate-meso-2,6-diaminoheptanedioate-D-alanine [cytosol] + ADP [cytosol] + H+ [cytosol] + Phosphate [cytosol]
   Genes: CLOINNGCF_964239495_07910 or (CLOINNGCF_964239495_14475 and CLOINNGCF_964239495_14480 and CLOINNGCF_964239495_14490) or (CLOINNGCF_964239495_14475 and CLOINNGCF_964239495_14480 and CLOINNGCF_964239495_14490 and CLOINNGCF_964239495_15595)
   MetaNetX MNXR95050

12. Tetrapeptide L,D-carboxypeptidase
   L-alanine-D-glutamate-meso-2,6-diaminoheptanedioate-D-alanine + H2O => L-alanine-D-glutamate-meso-2,6-diaminoheptanedioate + D-Alanine  (cytosol)
   MetaNetX MNXR95049

13. N-Acetyl-D-glucosamine(anhydrous)N-Acetylmuramyl-tetrapeptide L,D-carboxypeptidase (periplasmic)
   N-Acetyl-D-glucosamine(anhydrous)N-Acetylmuramyl-tetrapeptide + H2O => D-Alanine + N-Acetyl-D-glucosamine(anhydrous)N-Acetylmuramyl-tripeptide  (periplasm)
   Genes: CLOINNGCF_964239495_18070
   MetaNetX MNXR95547

14. N-Acetyl-D-glucosamine(anhydrous)N-Acetylmuramyl-tripeptide amidase (periplasm)
   N-Acetyl-D-glucosamine(anhydrous)N-Acetylmuramyl-tripeptide + H2O => L-alanine-D-glutamate-meso-2,6-diaminoheptanedioate + N-Acetyl-D-glucosamine(anhydrous)N-Acetylmuramic acid  (periplasm)
   Genes: CLOINNGCF_964239495_13465
   MetaNetX MNXR95543

15. Murein D,D-endopeptidase (murein4px4p) (periplasm)
   H2O + Two disacharide linked murein units, tetrapeptide corsslinked tetrapeptide (A2pm->D-ala) (middle of chain) => Two linked disacharide tetrapeptide murein units (uncrosslinked, middle of chain)  (periplasm)
   Genes: CLOINNGCF_964239495_16710 or CLOINNGCF_964239495_18070
   MetaNetX MNXR143210

16. Murein lytic transglycosylase (murein4p4p) (periplasm)
   Two linked disacharide tetrapeptide murein units (uncrosslinked, middle of chain) => 2 N-Acetyl-D-glucosamine(anhydrous)N-Acetylmuramyl-tetrapeptide  (periplasm)
   MetaNetX MNXR143245

17. Murein L,D-endopeptidase (murein5px3p) (periplasm)
   H2O + Two disacharide linked murein units, pentapeptide corsslinked tripeptide (A2pm->A2pm) (middle of chain) => Two linked disacharide pentapeptide and tripeptide murein units (uncrosslinked, middle of chain)  (periplasm)
   MetaNetX MNXR143243

18. Murein lytic transglycosylase (murein4p3p) (periplasm)
   Two linked disacharide tetrapeptide and tripeptide murein units (uncrosslinked, middle of chain) => N-Acetyl-D-glucosamine(anhydrous)N-Acetylmuramyl-tripeptide + N-Acetyl-D-glucosamine(anhydrous)N-Acetylmuramyl-tetrapeptide  (periplasm)
   MetaNetX MNXR143246

Genes: CLOINNGCF_964239495_07910, CLOINNGCF_964239495_14475, CLOINNGCF_964239495_14480, CLOINNGCF_964239495_14490, CLOINNGCF_964239495_15595, CLOINNGCF_964239495_18070, CLOINNGCF_964239495_08085, CLOINNGCF_964239495_13465, CLOINNGCF_964239495_14925, CLOINNGCF_964239495_14940, CLOINNGCF_964239495_16710

Subsystem: Murein Recycling